One subsystem of AGORA 1.03 Clostridium asparagiforme DSM 15981, a genome-scale metabolic model of Clostridium asparagiforme DSM 15981: 5 reactions and 12 genes.

- 2-Oxoglutarate + D-alanine <-> D-Glutamate + pyruvate in the cytosol. D-alanine transaminase (EC 2.6.1.21), encoded by 518636.5.peg.3314.
- ATP + L-glutamate(1-) + Ammonium -> ADP + L-glutamine + H+ + phosphate in the cytosol. Glutamine Synthetase (EC 6.3.1.2), encoded by 518636.5.peg.1309 or 518636.5.peg.1893 or 518636.5.peg.301 or 518636.5.peg.4674.
- 2 L-glutamate(1-) + NADP+ <-> 2-Oxoglutarate + L-glutamine + H+ + NADPH in the cytosol. L-Glutamate:NADP+ oxidoreductase (transaminating), encoded by (518636.5.peg.1446 and 518636.5.peg.1680) or (518636.5.peg.1446 and 518636.5.peg.1680 and 518636.5.peg.3331 and 518636.5.peg.4672 and 518636.5.peg.4673) or (518636.5.peg.1446 and 518636.5.peg.5032) or (518636.5.peg.1680 and 518636.5.peg.3331) or (518636.5.peg.3331 and 518636.5.peg.5032) or (518636.5.peg.4672 and 518636.5.peg.4673) or (518636.5.peg.4673 and 518636.5.peg.5032).
- L-glutamate(1-) + H2O + NADP+ <-> 2-Oxoglutarate + H+ + NADPH + Ammonium in the cytosol. glutamate dehydrogenase (NADP) (EC 1.4.1.13, 1.4.1.3, 1.4.1.4), encoded by 518636.5.peg.175.
- 2-Oxoglutarate + L-glutamine + H+ + NADPH -> 2 L-glutamate(1-) + NADP+ in the cytosol. glutamate synthase (NADPH) (EC 1.4.1.13), encoded by (518636.5.peg.4672 or 518636.5.peg.3331) and (518636.5.peg.1446 or 518636.5.peg.1680 or 518636.5.peg.4673 or 518636.5.peg.5032).

Genes: 518636.5.peg.3314, 518636.5.peg.1309, 518636.5.peg.1893, 518636.5.peg.301, 518636.5.peg.4674, 518636.5.peg.175, 518636.5.peg.1446, 518636.5.peg.1680, 518636.5.peg.3331, 518636.5.peg.4672, 518636.5.peg.4673, 518636.5.peg.5032

Subsystem: Glutamate metabolism